One subsystem of Ochrobactrum_A_rhizosphaerae_MAG_01_testmultiplegenomes (TheMEMOLab/SalmonMicrobialGenomeAtlas_SMGA), a genome-scale metabolic model of an organism or community that the file does not name: 7 reactions and 6 genes.

- Glycine + O2 => Hydrogen peroxide + Iminoglycine in the cytosol. Glycine oxidase, encoded by Ochrobactrum_A_rhizosphaerae_MAG_01__testmultiplegenomes.RAST.CDS.2725.
- Glycine + H2O + O2 => glyoxylate + Hydrogen peroxide + Ammonium in the cytosol. Glycine oxidase (EC 1.4.3.19, 1.4.3.3), encoded by Ochrobactrum_A_rhizosphaerae_MAG_01__testmultiplegenomes.RAST.CDS.2725.
- ATP + Thiamin => AMP + H+ + Thiamine diphosphate in the cytosol. Thiamin Pyrophosphokinase (Ec 2.7.6.2), encoded by Ochrobactrum_A_rhizosphaerae_MAG_01__testmultiplegenomes.RAST.CDS.750.
- H2O + Thiamin => 4-Amino-5-hydroxymethyl-2-methylpyrimidine + 4-Methyl-5-(2-hydroxyethyl)-thiazole + H+ in the cytosol. thiaminase (EC 3.5.99.2), encoded by Ochrobactrum_A_rhizosphaerae_MAG_01__testmultiplegenomes.RAST.CDS.2720.
- 4-Amino-5-hydroxymethyl-2-methylpyrimidine + ATP => 4-Amino-2-methyl-5-phosphomethylpyrimidine + ADP + H+ in the cytosol. hydroxymethylpyrimidine kinase (ATP) (EC 2.7.1.49), encoded by Ochrobactrum_A_rhizosphaerae_MAG_01__testmultiplegenomes.RAST.CDS.2726.
- 4-Amino-2-methyl-5-phosphomethylpyrimidine + ATP => 2-Methyl-4-amino-5-hydroxymethylpyrimidine diphosphate + ADP in the cytosol. phosphomethylpyrimidine kinase (EC 2.7.4.7), encoded by Ochrobactrum_A_rhizosphaerae_MAG_01__testmultiplegenomes.RAST.CDS.2726.
- 2-Methyl-4-amino-5-hydroxymethylpyrimidine diphosphate + 4-Methyl-5-(2-phosphoethyl)-thiazole + H+ => Diphosphate + Thiamin monophosphate in the cytosol. thiamine-phosphate diphosphorylase (EC 2.5.1.3), encoded by Ochrobactrum_A_rhizosphaerae_MAG_01__testmultiplegenomes.RAST.CDS.2722 or Ochrobactrum_A_rhizosphaerae_MAG_01__testmultiplegenomes.RAST.CDS.1817.

Subsystem: Thiamine metabolism